One subsystem of EMBL GEMs Kocuria indica NIO 1021, a genome-scale metabolic model of Kocuria indica NIO 1021: 3 reactions and 2 genes.
The model file names no subsystems; reactions are grouped by the subsystem or pathway that their identifiers have in BiGG, VMH, KEGG or MetaCyc, so a group may be only a fragment of its pathway.

- H+ + NADPH + O2 + Palmitoyl-CoA (n-C16:0CoA) → 2 H2O + Hexadecenoyl-CoA (n-C16:1CoA) + NADP+ in the cytosol. Palmitoyl CoA desaturase  n C160CoA   n C161CoA (EC 1.14.19.1), encoded by WP_085106096.1.
- ATP + 8 CoA + 6 FAD + 7 H2O + Hexadecenoate (n-C16:1) + 7 NAD+ → 8 Acetyl-CoA + AMP + 6 FADH2 + 7 H+ + 7 NADH + Diphosphate in the cytosol. FAO11, no gene assigned.
- Dodecanoate (n-C12:0) + 3 H+ + Malonyl-CoA + 2 NADPH → CO2 + CoA + H2O + 2 NADP+ + Tetradecanoate (n-C14:0) in the cytosol. Fatty acid synthase  n C140 (EC 2.3.1.85), encoded by WP_064846118.1.

Subsystem: Fatty Acid Metabolism